Reactions with no subsystem in an organism or community that the file does not name (part 1 of 3)
Subsystem of bin_016 (David-Lee86/min-com-choc), a genome-scale metabolic model of an organism or community that the file does not name. It holds 477 reactions and 354 genes.

1. NADH-dependent flavin reductase
   an oxidized flavin + NADH + H+ => a reduced flavin + NAD+  (cytosol)
   Genes: bin_016_contig35_52795_53031_+

2. RXN-22623
   benzyl alcohol + NADP+ <=> benzaldehyde + NADPH + H+  (cytosol)
   Genes: (bin_016_contig48_903_1220_+) or (bin_016_contig48_254_865_+)

3. Benzyl alcohol:NAD+ oxidoreductase
   benzyl alcohol + NAD+ <=> H+ + benzaldehyde + NADH  (cytosol)
   Genes: bin_016_contig46_22233_23354_-

4. N-acetylmuramic acid L-alanine amidase
   GlcNAc-1,6-anhMurNAc-L-Ala-γ-D-Glu-DAP-D-Ala + H2O <=> N-acetyl-β-D-glucosamine-1,6-anhydro-N-acetyl-β-D-muramate + L-alanyl-γ-D-glutamyl-meso-2,6-diaminopimeloyl-D-alanine  (cytosol)
   Genes: (bin_016_contig46_64442_64936_-) or (bin_016_contig61_8635_8805_+) or (bin_016_contig46_63982_64218_-) or (bin_016_contig40_1002_1196_+) or (bin_016_contig61_7821_8156_+) or (bin_016_contig1_9888_10052_-)

5. LexA repressor
   H2O + repressor LexA => cleaved repressor LexA  (cytosol)
   Genes: (bin_016_contig40_40088_40759_+) or (bin_016_contig8_10378_10830_+)

6. (S)-alpha-hydroxyglutarate dehydrogenase
   (S)-2-hydroxyglutarate + NAD+ <=> 2-oxoglutarate + NADH + H+  (cytosol)
   Genes: (bin_016_contig48_903_1220_+) or (bin_016_contig48_254_865_+)

7. IDH (ambiguous)
   D-threo-isocitrate + NADP+ <=> 2-oxoglutarate + CO2 + NADPH  (cytosol)
   Genes: (bin_016_contig1_50341_50496_-) or (bin_016_contig1_50566_50985_-)

8. Oxalosuccinate:NADP+ oxidoreductase (decarboxylating)
   oxalosuccinate + H+ <=> 2-oxoglutarate + CO2  (cytosol)

9. L-Leucine:2-oxoglutarate aminotransferase
   L-leucine + 2-oxoglutarate <=> L-glutamate + 4-methyl-2-oxopentanoate  (cytosol)
   Genes: bin_016_contig1_4701_5735_-

10. L-glutamate:tRNAGlx ligase (AMP-forming)
   a tRNAGlx + L-glutamate + ATP => an L-glutamyl-[tRNAGlx] + diphosphate + AMP  (cytosol)
   Genes: bin_016_contig53_57389_58876_+

11. L-Isoleucine:2-oxoglutarate aminotransferase
   L-isoleucine + 2-oxoglutarate <=> L-glutamate + (3S)-3-methyl-2-oxopentanoate  (cytosol)
   Genes: bin_016_contig1_4701_5735_-

12. L-Valine:2-oxoglutarate aminotransferase
   L-valine + 2-oxoglutarate <=> L-glutamate + 3-methyl-2-oxobutanoate  (cytosol)
   Genes: bin_016_contig1_4701_5735_-

13. RXN-6341
   a (6S)-5-formyltetrahydrofolate + L-glutamate + ATP => a (6S)-5-formyltetrahydrofolate + ADP + phosphate  (cytosol)
   Genes: (bin_016_contig33_42533_43432_-) or (bin_016_contig33_43446_43745_-) or (bin_016_contig46_14003_15271_-)

14. RXN2DNV-43
   L-glutamate + tetrahydropteroate + ATP => 5,6,7,8-tetrahydrofolate + phosphate + ADP + H+  (cytosol)
   Genes: (bin_016_contig33_42533_43432_-) or (bin_016_contig46_14003_15271_-) or (bin_016_contig33_43446_43745_-)

15. KETOGLUTREDUCT-RXN
   (R)-2-hydroxyglutarate + NAD+ <=> 2-oxoglutarate + NADH + H+  (cytosol)
   Genes: (bin_016_contig48_903_1220_+) or (bin_016_contig48_254_865_+)

16. RXN-14192
   phosphoenolpyruvate + dADP + H+ => pyruvate + dATP  (cytosol)
   Genes: (bin_016_contig38_2010_2501_+) or (bin_016_contig38_1355_1747_+) or (bin_016_contig38_1075_1317_+)

17. RXN-14290
   dATP + 2 hydroxyl radical => 2-hydroxy-dATP + H2O  (cytosol)

18. Pyruvate:oxygen 2-oxidoreductase (phosphorylating)
   H+ + pyruvate + phosphate + dioxygen => acetyl phosphate + CO2 + hydrogen peroxide  (cytosol)
   Genes: (bin_016_contig46_6344_7198_-) or (bin_016_contig46_7657_8118_-) or (bin_016_contig46_7032_7688_-)

19. pyruvate:thiamin diphosphate acetaldehydetransferase (decarboxylating)
   H+ + pyruvate + thiamine diphosphate => 2-(α-hydroxyethyl)thiamine diphosphate + CO2  (cytosol)

20. 2-(α-hydroxyethyl)-TPP:[dihydrolipoyllysine-residue acetyltransferase]-lipoyllysine acetyltransferase
   2-(α-hydroxyethyl)thiamine diphosphate + a [pyruvate dehydrogenase E2 protein] N6-lipoyl-L-lysine => a [pyruvate dehydrogenase E2 protein] N6-S-acetyldihydrolipoyl-L-lysine + thiamine diphosphate  (cytosol)

21. L-4-hydroxy-2-oxoglutarate aldolase
   (4S)-4-hydroxy-2-oxoglutarate <=> glyoxylate + pyruvate  (cytosol)
   Genes: bin_016_contig25_17986_18624_-

22. Pyruvate:carbon-dioxide ligase (ADP-forming)
   pyruvate + hydrogencarbonate + ATP => H+ + oxaloacetate + ADP + phosphate  (cytosol)
   Genes: (bin_016_contig64_16019_18994_+) or (bin_016_contig64_19027_19446_+)

23. Citrate oxaloacetate-lyase ((pro-3S)-CH2COO- -> acetyl-CoA)
   acetyl-CoA + H2O + oxaloacetate => citrate + CoA + H+  (cytosol)
   Genes: (bin_016_contig1_51393_51839_-) or (bin_016_contig1_51742_52269_-) or (bin_016_contig1_50999_51400_-)

24. aconitate hydratase, putative / citrate hydro-lyase/aconitase, putative
   citrate <=> D-threo-isocitrate  (cytosol)
   Genes: (bin_016_contig1_52600_53094_-) or (bin_016_contig1_53465_54934_-) or (bin_016_contig1_52295_52534_-)

25. cis-aconitate hydratase
   cis-aconitate + H2O <=> D-threo-isocitrate  (cytosol)

26. isocitrate dehydrogenase (NADP+)
   D-threo-isocitrate + NADP+ <=> oxalosuccinate + NADPH + H+  (cytosol)

27. citrate hydro-lyase
   citrate <=> cis-aconitate + H2O  (cytosol)

28. RXN-14207
   phosphoenolpyruvate + dGDP + H+ => pyruvate + dGTP  (cytosol)
   Genes: (bin_016_contig38_2010_2501_+) or (bin_016_contig38_1355_1747_+) or (bin_016_contig38_1075_1317_+)

29. dGTPase
   H2O + dGTP => H+ + triphosphate + 2'-deoxyguanosine  (cytosol)
   Genes: bin_016_contig42_42483_43844_+

30. RXN-11410
   dGTP + 2 hydroxyl radical => 8-oxo-dGTP + H2O  (cytosol)

31. RXN-14117
   phosphoenolpyruvate + GDP + H+ => pyruvate + GTP  (cytosol)
   Genes: (bin_016_contig38_2010_2501_+) or (bin_016_contig38_1355_1747_+) or (bin_016_contig38_1075_1317_+)

32. RXN-14267
   N-acetyl-α-D-muramoyl-L-alanine(1-) + H2O => N-acetyl-D-muramate + L-alanine  (cytosol)
   Genes: (bin_016_contig46_64442_64936_-) or (bin_016_contig61_8635_8805_+) or (bin_016_contig46_63982_64218_-) or (bin_016_contig40_1002_1196_+) or (bin_016_contig61_7821_8156_+) or (bin_016_contig1_9888_10052_-)

33. IscS
   L-cysteine + an [L-cysteine desulfurase]-L-cysteine <=> L-alanine + an [L-cysteine desulfurase]-S-sulfanyl-L-cysteine  (cytosol)

34. RXN-12621
   an [L-cysteine desulfurase]-S-sulfanyl-L-cysteine + a carboxy-adenylated-[ThiS sulfur-carrier protein] + a reduced two electron carrier <=> a thiocarboxylated-[ThiS sulfur-carrier protein] + an [L-cysteine desulfurase]-L-cysteine + AMP + an oxidized electron carrier + 2 H+  (cytosol)

35. RXN-10851
   2 S-sulfanylglutathione + a reduced two electron carrier <=> bisorganyltrisulfane + hydrogen sulfide + an oxidized electron carrier  (cytosol)

36. RXN-20697
   a [glutathione-S-transferase]-L-cysteine + glutathione + an oxidized electron carrier => a [glutathione-S-transferase]-(glutathion-S-yl)-L-cysteine + a reduced two electron carrier  (cytosol)

37. RXN-20037
   L-cysteine + a carboxy-adenylated-[ThiS sulfur-carrier protein] + a reduced two electron carrier => L-alanine + a thiocarboxylated-[ThiS sulfur-carrier protein] + AMP + an oxidized electron carrier + 2 H+  (cytosol)
   Genes: (bin_016_contig33_48600_49745_-) or (bin_016_contig19_12364_13527_-)

38. RXN-16820
   a uridine34 in tRNA + a [protein]-S-sulfanyl-L-cysteine + ATP + a reduced two electron carrier => a 2-thiouridine34 in tRNA + a [protein]-L-cysteine + AMP + diphosphate + an oxidized electron carrier + H+  (cytosol)
   Genes: (bin_016_contig19_11279_11572_-) or (bin_016_contig19_10782_11282_-) or (bin_016_contig19_11505_11915_-)

39. RXN-20154
   acetyl-CoA + a [protein]-L-cysteine <=> a [protein] S-acetyl-L-cysteine + CoA  (cytosol)

40. RXN-20155
   a [protein] S-acetyl-L-cysteine + acetyl-CoA <=> acetoacetyl-CoA + a [protein]-L-cysteine  (cytosol)

41. (S)-3-Hydroxy-3-methylglutaryl-CoA acetoacetyl-CoA-lyase
   acetoacetyl-CoA + H2O + acetyl-CoA <=> H+ + CoA + (S)-3-hydroxy-3-methylglutaryl-CoA  (cytosol)
   Genes: (bin_016_contig40_41655_41972_-) or (bin_016_contig40_40805_41668_-)

42. RXN-20695
   a [1-Cys-peroxiredoxin]-S-hydroxy-L-cysteine + a [glutathione-S-transferase]-(glutathion-S-yl)-L-cysteine + a reduced two electron carrier => a [1-Cys-peroxiredoxin]-(glutathion-S-yl)-L-cysteine + a [glutathione-S-transferase]-L-cysteine + H2O + an oxidized electron carrier  (cytosol)

43. RXN-20696
   a [1-Cys-peroxiredoxin]-(glutathion-S-yl)-L-cysteine + glutathione => a [1-Cys-peroxiredoxin]-L-cysteine + glutathione disulfide  (cytosol)

44. RXN-20694
   an organic hydroperoxide + a [1-Cys-peroxiredoxin]-L-cysteine => a [1-Cys-peroxiredoxin]-S-hydroxy-L-cysteine + an alcohol  (cytosol)

45. RXN-22616
   a [1-Cys-peroxiredoxin]-S-hydroxy-L-cysteine + a reduced thioredoxin => a [1-Cys-peroxiredoxin]-L-cysteine + an oxidized thioredoxin + H2O  (cytosol)

46. RXN-22618
   hydrogen peroxide + a [1-Cys-peroxiredoxin]-L-cysteine => a [1-Cys-peroxiredoxin]-S-hydroxy-L-cysteine + H2O  (cytosol)

47. FRMsr
   L-methionine + an oxidized thioredoxin + H2O <=> L-methionine-(R)-S-oxide + a reduced thioredoxin  (cytosol)
   Genes: bin_016_contig33_50755_51216_-

48. ADPREDUCT-RXN
   a ribonucleoside diphosphate + a reduced thioredoxin => a 2'-deoxyribonucleoside 5'-diphosphate + an oxidized thioredoxin + H2O  (cytosol)
   Genes: (bin_016_contig35_39942_41438_+) or (bin_016_contig53_69906_70175_-) or (bin_016_contig53_67000_67974_-) or (bin_016_contig53_67995_68684_-) or (bin_016_contig35_42520_42984_+) or (bin_016_contig35_42059_42523_+) or (bin_016_contig53_68704_69612_-) or (bin_016_contig53_69671_69877_-) or (bin_016_contig35_41450_41953_+) or (bin_016_contig35_42999_43949_+)

49. MsrA
   a [protein]-L-methionine + an oxidized thioredoxin + H2O <=> a protein-L-methionine-(S)-S-oxide + a reduced thioredoxin  (cytosol)
   Genes: bin_016_contig49_8040_8528_-

50. RXN0-267
   a reduced thioredoxin + hydrogen peroxide => an oxidized thioredoxin + 2 H2O  (cytosol)
   Genes: (bin_016_contig33_47057_47281_-) or (bin_016_contig33_46849_47040_-)

51. RXN0-5468
   a reduced thioredoxin + an organic hydroperoxide => an oxidized thioredoxin + H2O + an alcohol  (cytosol)
   Genes: (bin_016_contig33_47057_47281_-) or (bin_016_contig33_46849_47040_-)

52. 1.11.1.15-RXN
   a reduced thioredoxin + an organic hydroperoxide => an oxidized thioredoxin + H2O + an alcohol  (cytosol)
   Genes: (bin_016_contig33_47057_47281_-) or (bin_016_contig33_46849_47040_-)

53. RXN0-267
   a reduced thioredoxin + hydrogen peroxide => an oxidized thioredoxin + 2 H2O  (cytosol)
   Genes: (bin_016_contig33_47057_47281_-) or (bin_016_contig33_46849_47040_-)

54. RXN0-5468
   a reduced thioredoxin + a [2-Cys peroxiredoxin] with a disulfide bond => an oxidized thioredoxin + a [2-Cys peroxiredoxin] with reduced L-cysteine residues  (cytosol)

55. RXN-22619
   a [2-Cys peroxiredoxin] with reduced L-cysteine residues + hydrogen peroxide => a [2-Cys peroxiredoxin] with hydroxylated L-cysteine + H2O  (cytosol)

56. RXN-19954
   a [2-Cys peroxiredoxin] with hydroxylated L-cysteine => a [2-Cys peroxiredoxin] with a disulfide bond + H2O  (cytosol)

57. RXN-20692
   a [2-Cys peroxiredoxin] with a disulfide bond + a reduced => a [2-Cys peroxiredoxin] with reduced L-cysteine residues + an oxidized  (cytosol)

58. RXN-19953
   a [2-Cys peroxiredoxin] with reduced L-cysteine residues + an organic hydroperoxide => a [2-Cys peroxiredoxin] with hydroxylated L-cysteine + an alcohol  (cytosol)

59. RXN-20689
   a [lipoyl-carrier protein]-N6-[(R)-dihydrolipoyl]-L-lysine + a [2-Cys peroxiredoxin] with a disulfide bond => a [lipoyl-carrier protein]-N6-[(R)-lipoyl]-L-lysine + a [2-Cys peroxiredoxin] with reduced L-cysteine residues  (cytosol)

60. RXN-20688
   a reduced glutaredoxin + a [2-Cys peroxiredoxin] with a disulfide bond => an oxidized glutaredoxin + a [2-Cys peroxiredoxin] with reduced L-cysteine residues  (cytosol)

61. glutaredoxin reductase (glutathione)
   2 glutathione + an oxidized glutaredoxin => glutathione disulfide + a reduced glutaredoxin  (cytosol)

62. RXN-15348
   S-sulfanylglutathione + glutathione <=> hydrogen sulfide + glutathione disulfide  (cytosol)

63. RXN-22286
   hydrosulfide + H+ <=> hydrogen sulfide  (cytosol)

64. RXN-20687
   a reduced glutaredoxin + an organic hydroperoxide => an oxidized glutaredoxin + H2O + an alcohol  (cytosol)
   Genes: (bin_016_contig33_47057_47281_-) or (bin_016_contig33_46849_47040_-)

65. RXN-12587
   an [L-cysteine desulfurase]-S-sulfanyl-L-cysteine + an unsulfurated <=> an [L-cysteine desulfurase]-L-cysteine + a sulfurated  (cytosol)

66. RXN-14382
   an [L-cysteine desulfurase]-S-sulfanyl-L-cysteine + a [ThiI sulfur-carrier protein]-L-cysteine <=> an [L-cysteine desulfurase]-L-cysteine + a [ThiI sulfur-carrier protein]-S-sulfanyl-L-cysteine  (cytosol)

67. RXN-18388
   a [ThiI sulfur-carrier protein]-S-sulfanyl-L-cysteine + a uracil in tRNA + ATP + 2 a reduced ferredoxin [iron-sulfur] cluster + H+ => a 4-thiouracil in tRNA + a [ThiI sulfur-carrier protein]-L-cysteine + AMP + diphosphate + 2 an oxidized ferredoxin [iron-sulfur] cluster  (cytosol)
   Genes: (bin_016_contig33_47486_47668_-) or (bin_016_contig33_47726_47974_-) or (bin_016_contig33_47989_48582_-)

68. cysteine:[ThiI sulfur-carrier protein]-L-cysteine sulfurtransferase desulfurase
   L-cysteine + a [ThiI sulfur-carrier protein]-L-cysteine => L-alanine + a [ThiI sulfur-carrier protein]-S-sulfanyl-L-cysteine  (cytosol)
   Genes: (bin_016_contig33_48600_49745_-) or (bin_016_contig19_12364_13527_-)

69. aldose 1-epimerase
   an [L-cysteine desulfurase]-S-sulfanyl-L-cysteine + a [TusA]-L-cysteine => an [L-cysteine desulfurase]-L-cysteine + a [TusA sulfur-carrier protein]-S-sulfanyl-L-cysteine  (cytosol)

70. RXN-22697
   an [L-cysteine desulfurase]-S-sulfanyl-L-cysteine + a [molybdopterin synthase sulfurtransferase]-L-cysteine => an [L-cysteine desulfurase]-L-cysteine + a [molybdopterin synthase sulfurtransferase]-S-sulfanyl-L-cysteine  (cytosol)

71. RXN-21565
   an [L-cysteine desulfurase]-S-sulfanyl-L-cysteine + a [bis(guanylyl molybdopterin) cofactor chaperone]-L-cysteine => an [L-cysteine desulfurase]-L-cysteine + a [bis(guanylyl molybdopterin) cofactor chaperone]-S-sulfanyl-L-cysteine  (cytosol)

72. 2-methylisocitrate dehydratase
   (2R,3S)-2-methylisocitrate <=> cis-2-methylaconitate + H2O  (cytosol)
   Genes: (bin_016_contig1_52295_52534_-) or (bin_016_contig1_52600_53094_-) or (bin_016_contig1_53465_54934_-)

73. (S)-2-hydroxy-acid oxidase
   dioxygen + an (S)-2-hydroxycarboxylate => hydrogen peroxide + a 2-oxo carboxylate  (cytosol)
   Genes: (bin_016_contig60_18713_19459_-) or (bin_016_contig60_18336_18716_-) or (bin_016_contig60_18089_18400_-)

74. 3.4.11.1-RXN
   a peptide with an N-terminal Xaa-L-proline + H2O => a proteinogenic amino acid + a peptide with an N-terminal L-proline + H+  (cytosol)
   Genes: (bin_016_contig22_31374_31706_-) or (bin_016_contig22_31703_32494_-)

75. xyloglucan XLLG oligosaccharide β-galactosidase
   XLLG xyloglucan oligosaccharide + 2 H2O => XXXG xyloglucan oligosaccharide + 2 Galactose  (cytosol)
   Genes: (bin_016_contig12_8800_9033_+) or (bin_016_contig12_8561_8758_+)

76. RXN-14409
   aldehydo-D-galactose <=> Galactose  (cytosol)

77. 5-Oxopent-3-ene-1,2,5-tricarboxylate carboxy-lyase
   H+ + (3E,5R)-5-carboxy-2-oxohept-3-enedioate <=> (4Z)-2-oxohept-4-enedioate + CO2  (cytosol)
   Genes: bin_016_contig60_14365_15168_-

78. rxn02885
   (2Z,4Z)-2-hydroxyhepta-2,4-dienedioate <=> (4Z)-2-oxohept-4-enedioate  (cytosol)

79. RXN-12723
   1-hydroxyneurosporene + H2O => 1,1'-dihydroxy-neurosporene  (cytosol)
   Genes: bin_016_contig30_4733_5014_+

80. 5-Oxopent-3-ene-1,2,5-tricarboxylate carboxy-lyase
   H+ + (3E,5R)-5-carboxy-2-oxohept-3-enedioate <=> (2Z,4Z)-2-hydroxyhepta-2,4-dienedioate + CO2  (cytosol)

81. Orthophosphate-ABC transport
   ATP [cytosol] + phosphate [extracellular] + H2O [cytosol] => ADP [cytosol] + 2 phosphate [cytosol] + H+ [cytosol]
   Genes: (bin_016_contig46_58403_58783_-) or (bin_016_contig46_57990_58406_-) or (bin_016_contig46_57310_57978_-)

82. hexokinase
   a D-hexose + ATP => D-hexose 6-phosphate + ADP + H+  (cytosol)
   Genes: bin_016_contig37_10327_10557_-

83. UTP:ammonia ligase(ADP-forming)
   ATP + UTP + ammonia => ADP + phosphate + CTP + H+  (cytosol)

84. RXN-22914
   (R)-4'-phosphopantothenate + CTP + H+ => (R)-4'-phosphopantothenoyl-cytidylate + diphosphate  (cytosol)

85. RXN-22915
   (R)-4'-phosphopantothenoyl-cytidylate + L-cysteine => (R)-4'-phosphopantothenoyl-L-cysteine + CMP + 2 H+  (cytosol)

86. 2-C-methyl-D-erythritol 4-phosphate cytidylyltransferase
   H+ + 2-C-methyl-D-erythritol 4-phosphate + CTP <=> 4-(cytidine 5'-diphospho)-2-C-methyl-D-erythritol + diphosphate  (cytosol)
   Genes: bin_016_contig15_6009_6701_+

87. RXN0-7080
   CTP + 2 hydroxyl radical => 5-hydroxy-CTP + H2O  (cytosol)

88. phosphatidate cytidylyltransferase
   CTP + a 2,3,4-saturated 1,2-diacyl-sn-glycerol 3-phosphate + H+ => diphosphate + a CDP-2,3,4-saturated-diacylglycerol  (cytosol)
   Genes: (bin_016_contig40_31411_31551_-) or (bin_016_contig40_31553_31678_-) or (bin_016_contig40_31723_31893_-) or (bin_016_contig40_32045_32200_-)

89. RXN-20524
   CTP + a 1-acyl-2-arachidonoyl-sn-glycerol 3-phosphate + H+ => a CDP-1-acyl-2-arachidonoyl-glycerol + diphosphate  (cytosol)
   Genes: (bin_016_contig40_31411_31551_-) or (bin_016_contig40_31553_31678_-) or (bin_016_contig40_31723_31893_-) or (bin_016_contig40_32045_32200_-)

90. -C-C-A pyrophosphorylase
   a tRNA precursor + 2 CTP + ATP => a tRNA containing a 3' CCA end + 3 diphosphate  (cytosol)
   Genes: bin_016_contig38_18323_19531_+

91. RXN-22326
   arsenate [extracellular] + ATP [cytosol] + H2O [cytosol] => arsenate [cytosol] + ADP [cytosol] + phosphate [cytosol] + H+ [cytosol]
   Genes: (bin_016_contig46_58403_58783_-) or (bin_016_contig46_57990_58406_-) or (bin_016_contig46_57310_57978_-)

92. SrtA
   H2O + a protein with LPXTG motif + a pentaglycine cross-bridge of peptidoglycan => a protein with LPXT carboxyl end attached to a pentaglycine cross-bridge of peptidoglycan + a peptide with an N-terminal glycine  (cytosol)
   Genes: bin_016_contig42_33553_34023_-

93. D-Ala-D-Ala dipeptidase
   D-alanyl-D-alanine + H2O => 2 D-alanine  (cytosol)
   Genes: bin_016_contig53_58929_59510_-

94. 3-acylpyruvate acylhydrolase
   a 3-acylpyruvate + H2O => a carboxylate + pyruvate + H+  (cytosol)
   Genes: bin_016_contig60_14365_15168_-

95. 1,3-diphosphoglycerate phosphatase
   H2O + an acyl phosphate <=> phosphate + a carboxylate + H+  (cytosol)
   Genes: bin_016_contig55_20941_21219_+

96. 5'-deoxyadenosine nuclosidase
   5'-deoxyadenosine + H2O => 5-deoxy-D-ribose + adenine  (cytosol)
   Genes: bin_016_contig19_13539_14234_-

97. RXN-15139
   adenine + 2 hydroxyl radical => isoguanine + H2O  (cytosol)

98. ATP:undecaprenol phosphotransferase
   di-trans,octa-cis-undecaprenol + ATP => di-trans,octa-cis-undecaprenyl phosphate + ADP + H+  (cytosol)
   Genes: bin_016_contig5_7597_7899_+

99. RXN-22610
   UDP-N-acetyl-α-D-muramoyl-L-alanyl-γ-D-glutamyl-meso-2,6-diaminopimeloyl-D-alanyl-D-lactate + di-trans,octa-cis-undecaprenyl phosphate => Und-PP-Mur2Ac-L-Ala-γ-D-Glu-DAP-D-Ala-D-Lac + UMP  (cytosol)
   Genes: bin_016_contig19_28014_28811_-

100. RXN-22611
   Und-PP-Mur2Ac-L-Ala-γ-D-Glu-DAP-D-Ala-D-Lac + UDP-N-acetyl-α-D-glucosamine => β-D-GlcNAc-(1→4)-Mur2Ac(oyl-L-Ala-γ-D-Glu-DAP-D-Ala-D-Lac)-PP-Und + UDP + H+  (cytosol)
   Genes: bin_016_contig19_25530_26621_-

101. RXN-22613
   β-D-GlcNAc-(1→4)-Mur2Ac(oyl-L-Ala-γ-D-Glu-DAP-D-Ala-D-Lac)-PP-Und + H2O => ditrans,octacis-undecaprenyldiphospho-N-acetyl-(N-acetylglucosaminyl)muramate + L-alanyl-γ-D-glutamyl-meso-2,6-diaminopimeloyl-D-alanyl-D-lactate + H+  (cytosol)
   Genes: (bin_016_contig46_64442_64936_-) or (bin_016_contig61_8635_8805_+) or (bin_016_contig46_63982_64218_-) or (bin_016_contig40_1002_1196_+) or (bin_016_contig61_7821_8156_+) or (bin_016_contig1_9888_10052_-)

102. MraY transferase
   UDP-N-acetyl-α-D-muramoyl-L-alanyl-γ-D-glutamyl-L-lysyl-D-alanyl-D-alanine + di-trans,octa-cis-undecaprenyl phosphate <=> Und-PP-Mur2Ac-L-Ala-γ-D-Glu-L-Lys-D-Ala-D-Ala + UMP  (cytosol)
   Genes: bin_016_contig19_28014_28811_-

103. MurG transferase
   Und-PP-Mur2Ac-L-Ala-γ-D-Glu-L-Lys-D-Ala-D-Ala + UDP-N-acetyl-α-D-glucosamine <=> H+ + Und-PP-β-D-GlcNAc-(1->4)-MurNAc-L-Ala-γ-D-Glu-L-Lys-D-Ala-D-Ala + UDP  (cytosol)
   Genes: bin_016_contig19_25530_26621_-

104. RXN-11347
   UDP-N-acetyl-α-D-muramoyl-L-alanyl-γ-D-glutamyl-L-lysyl-D-alanine + di-trans,octa-cis-undecaprenyl phosphate <=> Und-PP-Mur2Ac-L-Ala-γ-D-Glu-L-Lys-D-Ala + UMP  (cytosol)
   Genes: bin_016_contig19_28014_28811_-

105. RXN-11346
   Und-PP-Mur2Ac-L-Ala-γ-D-Glu-L-Lys-D-Ala + UDP-N-acetyl-α-D-glucosamine <=> H+ + Und-PP-β-D-GlcNAc-(1→4)-Mur2Ac-L-Ala-γ-D-Glu-L-Lys-D-Ala + UDP  (cytosol)
   Genes: bin_016_contig19_25530_26621_-

106. 16S rRNA (cytidine1409-2'-O)-methyltransferase
   S-adenosyl-L-methionine + a cytidine1409 in 16S rRNA => S-adenosyl-L-homocysteine + a 2'-O-methylcytidine1409 in 16S rRNA + H+  (cytosol)
   Genes: (bin_016_contig22_26023_26289_-) or (bin_016_contig22_25575_25979_-)

107. oligonucleotidase
   a double-stranded oligonucleotide + H2O => a nucleoside 5'-monophosphate  (cytosol)
   Genes: bin_016_contig33_13351_14310_-

108. nucleoside monophosphate kinase
   a nucleoside 5'-monophosphate + ATP => a nucleoside diphosphate + ADP  (cytosol)
   Genes: (bin_016_contig22_22069_22689_-) or (bin_016_contig38_11008_11691_+) or (bin_016_contig53_75094_75732_+)

109. 1,2-diacylglycerol kinase (ambiguous)
   ATP + a 1,2-diacyl-sn-glycerol => H+ + a phosphatidate + ADP  (cytosol)
   Genes: bin_016_contig5_7597_7899_+

110. ATP phosphohydrolase (protein-secreting)
   wound RNA + ATP + H2O => an unwound RNA + ADP + phosphate + H+  (cytosol)
   Genes: (bin_016_contig33_12002_13354_-) or (bin_016_contig42_28055_28372_-) or (bin_016_contig42_28401_29585_-)

111. 3 tRNase
   a tRNA precursor + H2O => mature tRNA + a single-stranded oligoribonucleotide  (cytosol)
   Genes: (bin_016_contig43_2418_2780_+) or (bin_016_contig64_41262_42191_+)

112. UDP-N-acetylmuramoyl-L-alanyl-D-glutamyl-L-lysine:alanyl-D-alanine
   UDP-N-acetyl-α-D-muramoyl-L-alanyl-γ-D-glutamyl-L-lysine + D-alanyl-D-alanine + ATP => H+ + UDP-N-acetyl-α-D-muramoyl-L-alanyl-γ-D-glutamyl-L-lysyl-D-alanyl-D-alanine + phosphate + ADP  (cytosol)
   Genes: bin_016_contig42_29724_31100_-

113. DNA-adenine-transferase
   an ssDNA with an apurinic/apyrimidinic site + H2O => a 5'-phosphooligonucleotide  (cytosol)
   Genes: bin_016_contig5_4256_5155_+

114. NADPH:NAD+ oxidoreductase (B-specific)
   NAD+ + NADPH <=> NADH + NADP+  (cytosol)
   Genes: (bin_016_contig15_2065_3024_+) or (bin_016_contig15_3026_3346_+) or (bin_016_contig15_1847_2023_+) or (bin_016_contig15_3346_4761_+)

115. 3-methyladenine DNA glycosylase I
   an N3-methyladenine in DNA + H2O => a DNA containing an apurinic/apyrimidinic site + 3-methyladenine  (cytosol)
   Genes: bin_016_contig46_49525_50106_-

116. AP endonuclease class I
   a DNA containing an apurinic/apyrimidinic site => a DNA with 3'-terminal unsaturated sugar + a 5'-phospho-[DNA] + H+  (cytosol)
   Genes: (bin_016_contig55_37494_38339_-) or (bin_016_contig27_12461_12670_+)

117. RXN-18510
   roseoflavin + ATP => roseoflavin 5'-phosphate + ADP + H+  (cytosol)
   Genes: bin_016_contig40_16681_17667_-

118. RXN-18511
   roseoflavin 5'-phosphate + ATP + H+ => roseoflavin adenine dinucleotide + diphosphate  (cytosol)
   Genes: bin_016_contig40_16681_17667_-

119. RXN-22608
   UDP-N-acetyl-α-D-muramoyl-L-alanyl-γ-D-glutamyl-meso-2,6-diaminopimelate + D-alanyl-D-lactate + ATP => UDP-N-acetyl-α-D-muramoyl-L-alanyl-γ-D-glutamyl-meso-2,6-diaminopimeloyl-D-alanyl-D-lactate + ADP + phosphate + H+  (cytosol)
   Genes: bin_016_contig42_29724_31100_-

120. RXN0-4261
   ATP + H2O + a supercoiled duplex DNA => ADP + phosphate + 2 a single stranded DNA  (cytosol)
   Genes: (bin_016_contig24_7062_7442_+) or (bin_016_contig15_17287_18288_+) or (bin_016_contig33_19345_19944_-) or (bin_016_contig33_18308_18916_-) or (bin_016_contig16_24822_25271_+) or (bin_016_contig24_6101_6976_+) or (bin_016_contig22_7640_7879_-) or (bin_016_contig22_7116_7628_-) or (bin_016_contig15_19477_20121_+) or (bin_016_contig16_24605_24811_+) or (bin_016_contig22_6886_7095_-) or (bin_016_contig22_5847_6152_-) or (bin_016_contig33_18922_19326_-) or (bin_016_contig16_25281_25847_+) or (bin_016_contig22_6242_6889_-) or (bin_016_contig15_18281_19408_+) or (bin_016_contig38_9090_10328_+)

121. E. coli exonuclease VII
   a single stranded DNA + H2O => a ribonucleoside 5'-monophosphate + a single-stranded oligodeoxyribonucleotide  (cytosol)
   Genes: (bin_016_contig22_28443_28721_-) or (bin_016_contig22_27794_28522_-)

122. ATP phosphohydrolase (protein-secreting)
   ATP + H2O + a supercoiled duplex DNA => ADP + phosphate + H+ + 2 a single stranded DNA  (cytosol)
   Genes: (bin_016_contig24_7062_7442_+) or (bin_016_contig15_17287_18288_+) or (bin_016_contig33_18308_18916_-) or (bin_016_contig33_19345_19944_-) or (bin_016_contig16_24822_25271_+) or (bin_016_contig24_6101_6976_+) or (bin_016_contig22_7640_7879_-) or (bin_016_contig22_7116_7628_-) or (bin_016_contig15_19477_20121_+) or (bin_016_contig16_24605_24811_+) or (bin_016_contig22_6886_7095_-) or (bin_016_contig22_5847_6152_-) or (bin_016_contig33_18922_19326_-) or (bin_016_contig16_25281_25847_+) or (bin_016_contig22_6242_6889_-) or (bin_016_contig15_18281_19408_+) or (bin_016_contig38_9090_10328_+)

123. rxn07363
   1-hydroxyneurosporene <=> all-trans neurosporene + H2O  (cytosol)
   Genes: bin_016_contig30_4733_5014_+

124. alanine-phenylalanine-proline arylamidase
   a tripeptide + H2O => a proteinogenic amino acid + a dipeptide  (cytosol)
   Genes: (bin_016_contig5_18478_19011_+) or (bin_016_contig5_17915_18475_+)

125. ATP:(R)-mevalonate 5-phosphotransferase
   (R)-mevalonate + ATP <=> H+ + (R)-5-phosphomevalonate + ADP  (cytosol)
   Genes: (bin_016_contig15_16498_17121_-) or (bin_016_contig15_16128_16370_-)

126. ATP:(R)-5-phosphomevalonate phosphotransferase
   (R)-5-phosphomevalonate + ATP <=> (R)-mevalonate diphosphate + ADP  (cytosol)
   Genes: bin_016_contig15_14029_15138_-

127. ATP:(R)-5-diphosphomevalonate carboxy-lyase (dehydrating)
   (R)-mevalonate diphosphate + ATP => 3-methylbut-3-en-1-yl diphosphate + CO2 + ADP + phosphate  (cytosol)
   Genes: bin_016_contig15_15154_16125_-

128. Isopentenyl-diphosphate delta3-delta2-isomerase
   3-methylbut-3-en-1-yl diphosphate <=> prenyl diphosphate  (cytosol)
   Genes: bin_016_contig15_12964_14013_-

129. IPP transferase
   prenyl diphosphate + an adenosine37 in tRNA => N6-(3-methylbut-2-en-1-yl)-adenosine37 in tRNA + diphosphate  (cytosol)
   Genes: (bin_016_contig37_8976_9464_-) or (bin_016_contig37_8537_8947_-)

130. S-adenosyl-L-methionine:tRNA (adenine22-N1)-methyltransferase
   S-adenosyl-L-methionine + an adenine22 in tRNA => N1-methyladenine22 in tRNA + S-adenosyl-L-homocysteine + H+  (cytosol)
   Genes: bin_016_contig5_16246_16944_+

131. rxn07347
   γ-carotene + H2O => 1'-hydroxy-γ-carotene  (cytosol)
   Genes: bin_016_contig30_4733_5014_+

132. rxn07374
   chlorobactene + H2O => 1-hydroxychlorobactene  (cytosol)
   Genes: bin_016_contig30_4733_5014_+

133. GTP phosphohydrolase (vesicle-releasing)
   GTP + H2O => H+ + GDP + phosphate  (cytosol)
   Genes: (bin_016_contig15_309_446_+) or (bin_016_contig15_866_1252_+) or (bin_016_contig15_595_843_+) or (bin_016_contig15_1249_1584_+)

134. sn-Glycerol-3-phosphate:NAD+ 2-oxidoreductase
   glycerone phosphate + NADH + H+ => sn-glycerol 3-phosphate + NAD+  (cytosol)

135. RXN-15889
   an apo-[EntF L-seryl-carrier protein] + CoA <=> a holo-[EntF L-seryl-carrier protein] + adenosine 3',5'-bisphosphate + H+  (cytosol)
   Genes: bin_016_contig42_23228_23590_-

136. RXN-10994
   an apo-[VibB aryl-carrier protein] + CoA <=> a holo-[VibB aryl-carrier protein] + adenosine 3',5'-bisphosphate + H+  (cytosol)
   Genes: bin_016_contig42_23228_23590_-

137. RXN-10674
   an apo-AsbD acyl-carrier protein + CoA <=> adenosine 3',5'-bisphosphate + a holo-[AsbD acyl-carrier protein] + H+  (cytosol)
   Genes: bin_016_contig42_23228_23590_-

138. Adenosine 3',5'-bisphosphate 3'(2')-phosphohydrolase
   adenosine 3',5'-bisphosphate + H2O => phosphate + AMP  (cytosol)
   Genes: bin_016_contig33_13351_14310_-

139. 1,1'-dihydroxy-1,1',2,2'-tetrahydrolycopene hydro-lyase (1-hydroxy-1,2-dihydrolycopene-forming)
   rhodopin + H2O => 1,1'-dihydroxy-1,1',2,2'-tetrahydrolycopene  (cytosol)
   Genes: bin_016_contig30_4733_5014_+

140. 16S PsiI516 synthase
   a uridine516 in 16S rRNA <=> a 16S rRNA pseudouridine516  (cytosol)
   Genes: bin_016_contig46_40335_41045_-

141. 3.4.11.1-RXN
   a peptide with an N-terminal Xaa-L-proline + H2O => a proteinogenic amino acid + a peptide with an N-terminal L-proline + H+  (cytosol)
   Genes: (bin_016_contig22_31703_32494_-) or (bin_016_contig22_31374_31706_-)

142. Inosine ribohydrolase
   inosine + H2O => D-ribofuranose + hypoxanthine  (cytosol)

143. ATP:D-ribose 5-phosphotransferase
   D-ribofuranose + ATP => D-ribofuranose 5-phosphate + ADP + H+  (cytosol)
   Genes: (bin_016_contig56_45762_46160_+) or (bin_016_contig60_31773_31952_-) or (bin_016_contig56_45185_45337_+)

144. RXN-14882
   aldehydo-D-ribose <=> D-ribofuranose  (cytosol)

145. UDP-N-acetyl-D-glucosamine:N-acetylmuramoyl-pentapeptide-diphosphoundecaprenol 4-beta-N-acetylglucosaminlytransferase
   UDP-N-acetyl-α-D-glucosamine + a lipid I => a lipid II + UDP + H+  (cytosol)
   Genes: bin_016_contig19_25530_26621_-

146. N-acetylmuramic acid L-alanine amidase
   a lipid II + H2O => ditrans,octacis-undecaprenyldiphospho-N-acetyl-(N-acetylglucosaminyl)muramate + a peptidoglycan pentapeptide  (cytosol)
   Genes: (bin_016_contig46_64442_64936_-) or (bin_016_contig61_8635_8805_+) or (bin_016_contig46_63982_64218_-) or (bin_016_contig40_1002_1196_+) or (bin_016_contig61_7821_8156_+) or (bin_016_contig1_9888_10052_-)

147. Xanthosine ribohydrolase
   xanthosine + H2O => D-ribofuranose + xanthine  (cytosol)
   Genes: (bin_016_contig60_29096_29872_+) or (bin_016_contig56_48273_48500_-) or (bin_016_contig56_47808_48227_-)

148. Guanine aminohydrolase
   H+ + H2O + guanine <=> ammonium + xanthine  (cytosol)
   Genes: bin_016_contig25_16517_17854_-

149. rxn07350
   rhodopin <=> all-trans-lycopene + H2O  (cytosol)
   Genes: bin_016_contig30_4733_5014_+

150. HOMOSERDEAM-RXN
   L-homoserine => 2-oxobutanoate + ammonium  (cytosol)
   Genes: (bin_016_contig42_53633_53899_-) or (bin_016_contig42_53358_53636_-) or (bin_016_contig42_53905_54417_-)

151. ANase
   H2O + a purine ribonucleoside => D-ribofuranose + a purine base  (cytosol)
   Genes: (bin_016_contig60_29096_29872_+) or (bin_016_contig56_48273_48500_-) or (bin_016_contig56_47808_48227_-)

152. CYSTAGLY-RXN
   L-cystathionine + H2O => L-cysteine + 2-oxobutanoate + ammonium  (cytosol)
   Genes: (bin_016_contig42_53633_53899_-) or (bin_016_contig42_53358_53636_-) or (bin_016_contig42_53905_54417_-)

153. L-Cysteine L-homocysteine-lyase (deaminating)
   L-cysteine + H2O => pyruvate + hydrogen sulfide + ammonium  (cytosol)
   Genes: (bin_016_contig42_53633_53899_-) or (bin_016_contig42_53358_53636_-) or (bin_016_contig42_53905_54417_-)